ecoli_k12 (kshitijtandon/fisabio-gapseq-workshop): glycine betaine degradation I
Organism: an organism or community that the file does not name
6 reactions and 5 genes.

- H2O + O2 + Sarcosine → H2O2 + Glycine + Formaldehyde in the cytosol. Sarcosine:oxygen oxidoreductase (demethylating) (EC 1.5.3.1), encoded by NP_415577.1.
- H2O + Glycine + 5-10-Methylenetetrahydrofolate ⇌ L-Serine + Tetrahydrofolate in the cytosol. 5,10-Methylenetetrahydrofolate:glycine hydroxymethyltransferase (EC 2.1.2.1), encoded by NP_417046.1.
- L-Serine → Pyruvate + NH3 in the cytosol. L-serine ammonia-lyase (EC 4.3.1.19, 4.2.1.16), encoded by NP_417587.1 or YP_026204.1 or NP_418220.1.
- L-Serine ⇌ H2O + Dehydroalanine in the cytosol. L-Serine hydro-lyase (deaminating) (EC 4.3.1.17, 4.2.1.13), encoded by NP_417587.1 or YP_026204.1.
- H2O + Dehydroalanine → Pyruvate + NH3 in the cytosol. 2-Aminoacrylate aminohydrolase (EC 4.3.1.17, 4.2.1.13), encoded by NP_417587.1 or YP_026204.1.
- L-Serine + H4MPT → H2O + Glycine + 5,10-Methylenetetrahydromethanopterin in the cytosol. 5,10-methylenetetrahydromethanopterin:glycine hydroxymethyltransferase (EC 2.1.2.1), encoded by NP_417046.1. Closed in the default model.

Genes: NP_417587.1, YP_026204.1, NP_418220.1, NP_415577.1, NP_417046.1